Polycyclic aromatic hydrocarbon degradation in Methanosarcina acetivorans (strain ATCC 35395 / DSM 2834 / JCM 12185 / C2A)
Subsystem of Path2Models BMID000000141989, a genome-scale metabolic model of Methanosarcina acetivorans (strain ATCC 35395 / DSM 2834 / JCM 12185 / C2A). It holds 3 reactions and 3 genes.
The model assigns no subsystems; reactions are grouped by the KEGG pathway of their KEGG reaction, so a group may be only a fragment of its pathway. Arrows are two-way because the pipeline did not curate directions.

1. R05657, EC 2.1.1.-
   1-phenanthrol + CH3-R <=> L-argininium(1+) + 1-methoxyphenanthrene  (intracellular)
   Genes: MA_RS03700 or MA_RS07065 or MA_RS18115

2. R09180, EC 2.1.1.-
   CH3-R + 1-Hydroxy-6-methoxypyrene <=> 1,6-Dimethoxypyrene + L-argininium(1+)  (intracellular)
   Genes: MA_RS03700 or MA_RS07065 or MA_RS18115

3. R09177, EC 2.1.1.-
   H(+) + S-adenosyl-L-homocysteine + 1-Methoxypyrene <=> S-adenosyl-L-methionine + 1-Hydroxypyrene  (intracellular)
   Genes: MA_RS03700 or MA_RS07065 or MA_RS18115

Genes: MA_RS03700, MA_RS07065, MA_RS18115